# 1-Acyl-sn-glycero-3-phosphoglycerol (N-C16:1) metabolism (SMP0680666)

Organism: Pseudomonas fluorescens
Category: Metabolite Pathway / Metabolic
Propagated by homology from SMP0653504

## Description
The metabolism of 1-Acyl-sn-glycero-3-phosphoethanolamine compounds represents a tightly coordinated sequence of biosynthetic and degradative processes that connect lipid metabolism with central carbon pathways such as glycolysis. The pathway typically begins with the formation of glycerol 3-phosphate, generated through the NADPH-dependent reduction of dihydroxyacetone phosphate (DHAP) by glycerol-3-phosphate dehydrogenase, linking the lipid pathway to glycolytic intermediates. This glycerol 3-phosphate then serves as a foundational scaffold for phospholipid biosynthesis. In the first acylation step, glycerol-3-phosphate acyltransferase transfers an acyl group from a corresponding acyl-CoA (such as lauroyl-, myristoyl-, or palmitoyl-CoA) to the sn-1 position, producing a lysophosphatidic acid (LysoPA) species. A second acyl chain, typically unsaturated, is added at the sn-2 position by 1-acylglycerol-3-phosphate O-acyltransferase, forming a fully acylated phosphatidic acid (PA). This PA is then activated by CDP-diglyceride synthetase using cytidine triphosphate (CTP) to yield CDP-diacylglycerol (CDP-DG), a key intermediate in the biosynthesis of phospholipids. Through the action of phosphatidylserine synthase, L-serine is incorporated to form phosphatidylserine (PS), which is subsequently decarboxylated by phosphatidylserine decarboxylase to produce phosphatidylethanolamine (PE). This PE can then undergo N-acylation of its ethanolamine headgroup, catalyzed by phospholipase A1, which transfers an additional acyl group (often saturated) from an acyl-CoA to form 1-Acyl-sn-glycero-3-phosphoethanolamine (N-acyl-PE). At this point, the N-acyl-PE molecule may function as a membrane-associated signaling or structural lipid. However, it can also be routed back into central metabolism. Glycerophosphoryl diester phosphodiesterase hydrolyzes the compound to yield 1-acyl-sn-glycerol 3-phosphate, ethanolamine, and a proton. The liberated ethanolamine is further catabolized by ethanolamine ammonia-lyase, which converts it into acetaldehyde and ammonia. Acetaldehyde is then oxidized by acetaldehyde dehydrogenase in the presence of NAD⁺ and Coenzyme A to form acetyl-CoA, a core metabolic intermediate that feeds directly into the TCA cycle or glycolysis via the acetyl-CoA.